long-chain fatty acid activation in an organism or community that the file does not name
Subsystem of DP (cumbof/muODE), a genome-scale metabolic model of an organism or community that the file does not name. It holds 33 reactions and 3 genes.

1. Butanoate:CoA ligase (AMP-forming), EC 6.2.1.2, 6.2.1.3
   ATP + CoA + Butyrate => PPi + H+ + AMP + Butyryl-CoA  (cytosol)
   Genes: DS996354_1_40 or DS996359_1_150 or DS996359_1_69

2. Palmitate:CoA ligase (AMP-forming), EC 6.2.1.2, 6.2.1.3
   ATP + CoA + Palmitate => PPi + H+ + AMP + Palmitoyl-CoA  (cytosol)
   Genes: DS996354_1_40 or DS996359_1_150 or DS996359_1_69

3. FACOAL140(ISO), EC 6.2.1.2, 6.2.1.3
   ATP + CoA + fa1 => PPi + AMP + fa1coa  (cytosol)
   Genes: DS996354_1_40 or DS996359_1_150 or DS996359_1_69

4. FACOAL150(anteiso), EC 6.2.1.2, 6.2.1.3
   ATP + CoA + fa4 => PPi + AMP + fa4coa  (cytosol)
   Genes: DS996354_1_40 or DS996359_1_150 or DS996359_1_69

5. FACOAL150(ISO), EC 6.2.1.2, 6.2.1.3
   ATP + CoA + fa3 => PPi + AMP + fa3coa  (cytosol)
   Genes: DS996354_1_40 or DS996359_1_150 or DS996359_1_69

6. FACOAL160(ISO), EC 6.2.1.2, 6.2.1.3
   ATP + CoA + fa6 => PPi + AMP + fa6coa  (cytosol)
   Genes: DS996354_1_40 or DS996359_1_150 or DS996359_1_69

7. FACOAL170(anteiso), EC 6.2.1.2, 6.2.1.3
   ATP + CoA + fa12 => PPi + AMP + fa12coa  (cytosol)
   Genes: DS996354_1_40 or DS996359_1_150 or DS996359_1_69

8. FACOAL170(ISO), EC 6.2.1.2, 6.2.1.3
   ATP + CoA + fa11 => PPi + AMP + fa11coa  (cytosol)
   Genes: DS996354_1_40 or DS996359_1_150 or DS996359_1_69

9. acyl-coenzyme A ligase, EC 6.2.1.2, 6.2.1.3
   ATP + CoA + Myristic acid => PPi + H+ + AMP + Myristoyl-CoA  (cytosol)
   Genes: DS996354_1_40 or DS996359_1_150 or DS996359_1_69

10. fatty-acid-CoA ligase (decanoate transport via vectoral Co-A coupling), EC 6.2.1.2, 6.2.1.3
   ATP [cytosol] + CoA [cytosol] + H+ [extracellular space] + Decanoate [extracellular space] => PPi [cytosol] + 2 H+ [cytosol] + AMP [cytosol] + Decanoyl-CoA [cytosol]
   Genes: DS996354_1_40 or DS996359_1_150 or DS996359_1_69

11. fatty-acid-CoA ligase (dodecanoate transport via vectoral Co-A coupling), EC 6.2.1.2, 6.2.1.3
   ATP [cytosol] + CoA [cytosol] + H+ [extracellular space] + ddca [extracellular space] => PPi [cytosol] + 2 H+ [cytosol] + AMP [cytosol] + Lauroyl-CoA [cytosol]
   Genes: DS996354_1_40 or DS996359_1_150 or DS996359_1_69

12. fatty-acid-CoA ligase (tetradecanoate transport via vectoral Co-A coupling), EC 6.2.1.2, 6.2.1.3
   ATP [cytosol] + CoA [cytosol] + H+ [extracellular space] + Myristic acid [extracellular space] => PPi [cytosol] + 2 H+ [cytosol] + AMP [cytosol] + Myristoyl-CoA [cytosol]
   Genes: DS996354_1_40 or DS996359_1_150 or DS996359_1_69

13. fatty-acid-CoA ligase (tetradecenoate transport via vectoral Co-A coupling), EC 6.2.1.2, 6.2.1.3
   ATP [cytosol] + CoA [cytosol] + H+ [extracellular space] + tetradecenoate [extracellular space] => PPi [cytosol] + H+ [cytosol] + AMP [cytosol] + Tetradecenoyl-CoA [cytosol]
   Genes: DS996354_1_40 or DS996359_1_150 or DS996359_1_69

14. fatty-acid-CoA ligase (hexadecanoate transport via vectoral Co-A coupling), EC 6.2.1.2, 6.2.1.3
   ATP [cytosol] + CoA [cytosol] + H+ [extracellular space] + Palmitate [extracellular space] => PPi [cytosol] + 2 H+ [cytosol] + AMP [cytosol] + Palmitoyl-CoA [cytosol]
   Genes: DS996354_1_40 or DS996359_1_150 or DS996359_1_69

15. fatty-acid-CoA ligase (hexadecenoate transport via vectoral Co-A coupling), EC 6.2.1.2, 6.2.1.3
   ATP [cytosol] + CoA [cytosol] + H+ [extracellular space] + hexadecenoate [extracellular space] => PPi [cytosol] + H+ [cytosol] + AMP [cytosol] + Hexadecenoyl-CoA [cytosol]
   Genes: DS996354_1_40 or DS996359_1_150 or DS996359_1_69

16. fatty-acid-CoA ligase (octadecanoate transport via vectoral Co-A coupling), EC 6.2.1.2, 6.2.1.3
   ATP [cytosol] + CoA [cytosol] + H+ [extracellular space] + ocdca [extracellular space] => PPi [cytosol] + 2 H+ [cytosol] + AMP [cytosol] + strcoa [cytosol]
   Genes: DS996354_1_40 or DS996359_1_150 or DS996359_1_69

17. fatty-acid-CoA ligase (octadecenoate transport via vectoral Co-A coupling), EC 6.2.1.2, 6.2.1.3
   ATP [cytosol] + CoA [cytosol] + H+ [extracellular space] + octadecenoate [extracellular space] => PPi [cytosol] + H+ [cytosol] + AMP [cytosol] + Octadecenoyl-CoA [cytosol]
   Genes: DS996354_1_40 or DS996359_1_150 or DS996359_1_69

18. fatty-acid-CoA ligase (hexanoate transport via vectoral Co-A coupling), EC 6.2.1.2, 6.2.1.3
   ATP [cytosol] + CoA [cytosol] + H+ [extracellular space] + Hexanoate [extracellular space] => PPi [cytosol] + 2 H+ [cytosol] + AMP [cytosol] + Hexanoyl-CoA [cytosol]
   Genes: DS996354_1_40 or DS996359_1_150 or DS996359_1_69

19. fatty-acid-CoA ligase (octanoate transport via vectoral Co-A coupling), EC 6.2.1.2, 6.2.1.3
   ATP [cytosol] + CoA [cytosol] + H+ [extracellular space] + octanoate [extracellular space] => PPi [cytosol] + 2 H+ [cytosol] + AMP [cytosol] + Octanoyl-CoA [cytosol]
   Genes: DS996354_1_40 or DS996359_1_150 or DS996359_1_69

20. octanoyl-CoA ligase, EC 6.2.1.2, 6.2.1.3
   ATP + CoA + octanoate => PPi + H+ + AMP + Octanoyl-CoA  (cytosol)
   Genes: DS996354_1_40 or DS996359_1_150 or DS996359_1_69

21. fatty-acid--CoA ligase (octadecynoate), EC 6.2.1.2, 6.2.1.3
   ATP + CoA + octadecynoate => PPi + AMP + Octadecynoyl-CoA  (cytosol)
   Genes: DS996354_1_40 or DS996359_1_150 or DS996359_1_69

22. acyl-coenzyme A ligase, EC 6.2.1.2, 6.2.1.3
   ATP + CoA + ocdca => PPi + H+ + AMP + strcoa  (cytosol)
   Genes: DS996354_1_40 or DS996359_1_150 or DS996359_1_69

23. acyl-coenzyme A ligase, EC 6.2.1.2, 6.2.1.3
   ATP + CoA + ddca => PPi + H+ + AMP + Lauroyl-CoA  (cytosol)
   Genes: DS996354_1_40 or DS996359_1_150 or DS996359_1_69

24. fatty-acid--CoA ligase (decanoate), peroxisomal, EC 6.2.1.2, 6.2.1.3
   ATP + CoA + Decanoate => PPi + H+ + AMP + Decanoyl-CoA  (cytosol)
   Genes: DS996354_1_40 or DS996359_1_150 or DS996359_1_69

25. fatty-acid--CoA ligase (Iso-C16:1), EC 6.2.1.2, 6.2.1.3
   ATP + CoA + Fatty acid (Iso-C16:1) <=> PPi + H+ + AMP + Iso-C16:1 CoA  (cytosol)
   Genes: DS996354_1_40 or DS996359_1_150 or DS996359_1_69

26. fatty-acid--CoA ligase (anteiso-C17:1), EC 6.2.1.2, 6.2.1.3
   ATP + CoA + Fatty acid (Anteiso-C17:1) <=> PPi + H+ + AMP + Anteiso-C17:1 CoA  (cytosol)
   Genes: DS996354_1_40 or DS996359_1_150 or DS996359_1_69

27. fatty-acid--CoA ligase (Iso-C17:1), EC 6.2.1.2, 6.2.1.3
   ATP + CoA + Fatty acid (Iso-C17:1) <=> PPi + H+ + AMP + Iso-C17:1 CoA  (cytosol)
   Genes: DS996354_1_40 or DS996359_1_150 or DS996359_1_69

28. fatty-acid--CoA ligase (Iso-C14:0), EC 6.2.1.2, 6.2.1.3
   ATP + CoA + fa1 => PPi + AMP + Iso-C14:0 CoA  (cytosol)
   Genes: DS996354_1_40 or DS996359_1_150 or DS996359_1_69

29. fatty-acid--CoA ligase (anteiso-C15:0), EC 6.2.1.2, 6.2.1.3
   ATP + CoA + fa4 => PPi + AMP + Anteiso-C15:0 CoA  (cytosol)
   Genes: DS996354_1_40 or DS996359_1_150 or DS996359_1_69

30. fatty-acid--CoA ligase (Iso-C15:0), EC 6.2.1.2, 6.2.1.3
   ATP + CoA + fa3 => PPi + AMP + Iso-C15:0 CoA  (cytosol)
   Genes: DS996354_1_40 or DS996359_1_150 or DS996359_1_69

31. fatty-acid--CoA ligase (Iso-C16:0), EC 6.2.1.2, 6.2.1.3
   ATP + CoA + fa6 => PPi + AMP + Iso-C16:0 CoA  (cytosol)
   Genes: DS996354_1_40 or DS996359_1_150 or DS996359_1_69

32. fatty-acid--CoA ligase (Iso-C17:0), EC 6.2.1.2, 6.2.1.3
   ATP + CoA + fa11 => PPi + AMP + Iso-C17:0 CoA  (cytosol)
   Genes: DS996354_1_40 or DS996359_1_150 or DS996359_1_69

33. acyl coa transferase (c18:1(c9)), EC 6.2.1.2, 6.2.1.3
   ATP + CoA + Oleate => PPi + H+ + AMP + cis-octadec-9-enoyl-coa  (cytosol)
   Genes: DS996354_1_40 or DS996359_1_150 or DS996359_1_69